One subsystem of AGORA 1.03 Rothia aeria F0474, a genome-scale metabolic model of Rothia aeria F0474: 10 reactions and 7 genes.

- ATP + NAD+ -> ADP + H+ + NADP+ in the cytosol. NAD Kinase (EC 2.7.1.23), encoded by g.24422.CDS.378.
- dTTP + NAD+ -> dTDP + H+ + NADP+ in the cytosol. NAD kinase (dTTP) (EC 2.7.1.23), encoded by g.24422.CDS.378.
- ATP + H+ + NMN -> NAD+ + Diphosphate in the cytosol. nicotinamide-nucleotide adenylyltransferase (EC 2.7.7.1, 2.7.7.18), encoded by g.24422.CDS.491.
- ADP + H+ + NMN -> ATP + N-Ribosylnicotinamide in the cytosol. NMN phosphatase, encoded by g.24422.CDS.2049.
- H2O + Nicotinamide -> Nicotinate + Ammonium in the cytosol. nicotinamidase (EC 3.5.1.19), encoded by g.24422.CDS.1002.
- H+ + Nicotinate + 5-Phospho-alpha-D-ribose 1-diphosphate -> Nicotinate D-ribonucleotide + Diphosphate in the cytosol. NAPRTase (EC 2.4.2.11), encoded by g.24422.CDS.1809.
- ATP + H+ + Nicotinate D-ribonucleotide -> Deamino-NAD+ + Diphosphate in the cytosol. Nicotinate-Nucleotide Adenylyltransferase (EC 2.7.7.1, 2.7.7.18), encoded by 1125724.3.peg.379.
- ATP + Deamino-NAD+ + Ammonium -> AMP + H+ + NAD+ + Diphosphate in the cytosol. NAD synthase (nh3) (EC 6.3.1.5, 6.3.5.1), encoded by 1125724.3.peg.1029.
- ATP + Deamino-NAD+ + L-glutamine + H2O -> AMP + L-glutamate(1-) + H+ + NAD+ + Diphosphate in the cytosol. NAD Synthase (Glutamine-Hydrolysing) (EC 6.3.5.1), no gene assigned.
- 5,6-Dimethylbenzimidazole + Nicotinate D-ribonucleotide -> N1-(5-Phospho-alpha-D-ribosyl)-5,6-dimethylbenzimidazole + H+ + Nicotinate in the cytosol. Nicotinate-nucleotide dimethylbenzimidazole phosphoribosyltransferase (EC 2.4.2.21), encoded by unknown gene.

Subsystem: NAD metabolism